Zymomonas_mobilis_subsp._mobilis_ZM4_SEED_model (yw595/SEED): Arginine Biosynthesis
Organism: Zymomonas mobilis subsp. mobilis ZM4 = ATCC 31821
8 reactions and 7 genes.

reaction | equation | compartment | EC | gene rule | PMID
rxn01637: N2-Acetyl-L-ornithine:2-oxoglutarate aminotransferase | 2-Oxoglutarate + N-Acetylornithine ⇌ L-Glutamate + 2-Acetamido-5-oxopentanoate | cytosol | 2.6.1.11 | peg.904 | -
rxn01636: N2-Acetyl-L-ornithine:L-glutamate N-acetyltransferase | L-Glutamate + N-Acetylornithine ⇌ Ornithine + N-Acetyl-L-glutamate | cytosol | 2.3.1.35 | peg.1725 | -
rxn01019: Carbamoyl-phosphate:L-ornithine carbamoyltransferase | Ornithine + Carbamoylphosphate → Phosphate + 2 H+ + Citrulline | cytosol | 2.1.3.3 | peg.905 | -
rxn01434: L-Citrulline:L-aspartate ligase (AMP-forming) | ATP + L-Aspartate + Citrulline ⇌ PPi + AMP + L-Argininosuccinate | cytosol | 6.3.4.5 | peg.1909 | -
rxn00802: N-(L-Argininosuccinate) arginie-lyase | L-Argininosuccinate ⇌ L-Arginine + Fumarate | cytosol | 4.3.2.1 | peg.1755 | -
rxn01917: ATP:N-acetyl-L-glutamate 5-phosphotransferase | ATP + H+ + N-Acetyl-L-glutamate ⇌ ADP + n-acetylglutamyl-phosphate | cytosol | 2.7.2.8 | peg.331 | -
rxn02465: N-Acetyl-L-glutamate-5-semialdehyde:NADP+ 5-oxidoreductase | NADPH + n-acetylglutamyl-phosphate → NADP + Phosphate + 2-Acetamido-5-oxopentanoate | cytosol | 1.2.1.38 | peg.1536 | -
rxn00192: Acetyl-CoA:L-glutamate N-acetyltransferase | Acetyl-CoA + L-Glutamate → CoA + H+ + N-Acetyl-L-glutamate | cytosol | 2.3.1.1 | peg.1725 | -